One subsystem of The Consensus Genome-Scale Metabolic Model of Yeast (hongzhonglu/digital_cell_course), a genome-scale metabolic model of Saccharomyces cerevisiae S288C: 21 reactions and 16 genes.

- oleoyl-CoA + ergosterol → CoA + ergosteryl oleate in the endoplasmic reticulum membrane. acyl-CoA:sterol acyltransferase (oleoyl-CoA:ergosterol), ER membrane (EC 2.3.1.26), encoded by ARE1 [YCR048W] or ARE2 [YNR019W]. PMID 10672016. rxnDirection curated (PR #227)
- palmitoleoyl-CoA(4-) + ergosterol ⇌ CoA + ergosteryl palmitoleate in the endoplasmic reticulum membrane. acyl-CoA:sterol acyltransferase (palmitoleoyl-CoA:ergosterol), ER membrane (EC 2.3.1.26), encoded by ARE1 [YCR048W] or ARE2 [YNR019W]. PMID 10672016.
- ergosta-5,7,22,24(28)-tetraen-3beta-ol + H+ + NADPH → ergosterol + NADP(+) in the endoplasmic reticulum. C-s24 sterol reductase (EC 1.3.1.71), encoded by ERG4 [YGL012W].
- (S)-2,3-epoxysqualene → lanosterol in the cytoplasm. lanosterol synthase (EC 5.4.99.7), encoded by ERG7 [YHR072W].
- 2 H+ + lanosterol + 3 NADPH + 3 oxygen → 4,4-dimethyl-5alpha-cholesta-8,14,24-trien-3beta-ol + formate + 4 H2O + 3 NADP(+) in the cytoplasm. cytochrome P450 lanosterol 14-alpha-demethylase (NADP) (EC 1.14.13.70, 1.6.2.4), encoded by ERG11 [YHR007C] and NCP1 [YHR042W]. PMID 10622712.
- 4,4-dimethyl-5alpha-cholesta-8,14,24-trien-3beta-ol + H+ + NADPH → 14-demethyllanosterol + NADP(+) in the cytoplasm. C-14 sterol reductase (EC 1.3.1.70), encoded by ERG24 [YNL280C].
- 14-demethyllanosterol [cytoplasm] + 5 H+ [cytoplasm] + 3 oxygen [cytoplasm] + 6 Ferrocytochrome b5 [endoplasmic reticulum membrane] → 4beta-methylzymosterol-4alpha-carboxylic acid [cytoplasm] + 4 H2O [cytoplasm] + 6 Ferricytochrome b5 [endoplasmic reticulum membrane]. C-4 sterol methyl oxidase (4,4-dimethylzymosterol) (EC 1.14.13.72), encoded by ERG25 [YGR060W]. model.S(601,217) curated (PR #222)
- 4beta-methylzymosterol-4alpha-carboxylic acid + NAD → 3-dehydro-4-methylzymosterol + CO2 + NADH in the cytoplasm. C-3 sterol dehydrogenase (4-methylzymosterol) (EC 1.1.1.170), encoded by ERG26 [YGL001C]. model.S(601,211) curated (PR #222)
- 3-dehydro-4-methylzymosterol + H+ + NADPH → 4alpha-methylzymosterol + NADP(+) in the cytoplasm. C-3 sterol keto reductase (4-methylzymosterol) (EC 1.1.1.270), encoded by ERG27 [YLR100W].
- 4alpha-methylzymosterol + H+ + NADPH + oxygen → H2O + NADP(+) + zymosterol intermediate 1a in the cytoplasm. C-4 methyl sterol oxidase (EC 1.14.13.72), encoded by ERG25 [YGR060W].
- NADP(+) + zymosterol intermediate 1c → CO2 + NADPH + zymosterol intermediate 2 in the cytoplasm. C-3 sterol dehydrogenase (EC 1.1.1.170), encoded by ERG26 [YGL001C]. PMID 22194828. model.S(601,210) curated (PR #222)
- H+ + NADPH + zymosterol intermediate 2 → NADP(+) + zymosterol in the cytoplasm. C-3 sterol keto reductase (zymosterol) (EC 1.1.1.270), encoded by ERG27 [YLR100W].
- S-adenosyl-L-methionine + zymosterol → fecosterol + H+ + S-adenosyl-L-homocysteine in the cytoplasm. S-adenosyl-methionine delta-24-sterol-c-methyltransferase (EC 2.1.1.41), encoded by ERG6 [YML008C].
- fecosterol → episterol in the cytoplasm. C-8 sterol isomerase (EC 5.-.-.-), encoded by ERG2 [YMR202W].
- episterol + H+ + NADPH + oxygen → ergosta-5,7,24(28)-trien-3beta-ol + 2 H2O + NADP(+) in the cytoplasm. C-5 sterol desaturase (EC 1.14.19.20), encoded by ERG3 [YLR056W].
- oxygen + S-adenosyl-L-methionine + zymosterol → ergosta-5,7,22,24(28)-tetraen-3beta-ol + H+ + 2 H2O + S-adenosyl-L-homocysteine in the cytoplasm. cholestenol delta-isomerase, lumped reaction, no gene assigned.
- H+ + NADPH + oxygen + zymosterol intermediate 1a → 2 H2O + NADP(+) + zymosterol intermediate 1b in the cytoplasm. C-4 methyl sterol oxidase (EC 1.14.13.72), encoded by ERG25 [YGR060W].
- NADPH + oxygen + zymosterol intermediate 1b → H2O + NADP(+) + zymosterol intermediate 1c in the cytoplasm. C-4 methyl sterol oxidase (EC 1.14.13.72), encoded by ERG25 [YGR060W]. PMID 22194828. model.S(601,216) curated (PR #222)
- H+ + NADPH + oxygen + squalene → (S)-2,3-epoxysqualene + H2O + NADP(+) in the endoplasmic reticulum. squalene epoxidase (NADP) (EC 1.14.14.17), encoded by ERG1 [YGR175C]. PMID 10622712.
- 2 farnesyl diphosphate + H+ + NADPH → 2 diphosphate + NADP(+) + squalene in the cytoplasm. squalene synthase (EC 2.5.1.21), encoded by ERG9 [YHR190W].
- ergosterol + UDP-D-glucose → ergosterol 3-beta-D-glucoside + H+ + UDP in the cytoplasm. UDP-glucose:ergosterol glucosyltransferase (EC 2.4.1.173), encoded by ATG26 [YLR189C]. PMID 10224056.

Genes: ARE1, ARE2, ERG24, ERG26, ERG27, ERG25, ERG3, ERG2, ERG4, ERG11, NCP1, ERG7, ERG6, ERG1, ERG9, ATG26

Subsystem: Steroid biosynthesis